Methionine and cysteine metabolism in an organism or community that the file does not name
Subsystem of Pseudomonas_E_qingdaonensis_S29_bc29_testmultiplegenomes (TheMEMOLab/SalmonMicrobialGenomeAtlas_SMGA), a genome-scale metabolic model of an organism or community that the file does not name. It holds 26 reactions and 51 genes.

reaction | equation | compartment | EC | gene rule | PMID
Methyltransferase | 5 Methyltetrahydropteroyltri L glutamate + S-Adenosyl-L-homocysteine + H+ <=> S-Adenosyl-L-methionine + Tetrahydropteroyltri L glutamate | cytosol | - | Pseudomonas_E_qingdaonensis_S29_bc29__testmultiplegenomes.RAST.CDS.998 or Pseudomonas_E_qingdaonensis_S29_bc29__testmultiplegenomes.RAST.CDS.3837 | -
Adenosylhomocysteinase | S-Adenosyl-L-homocysteine + H2O <=> Adenosine + L-homocysteine | cytosol | - | Pseudomonas_E_qingdaonensis_S29_bc29__testmultiplegenomes.RAST.CDS.4294 | -
O-Acetyl-L-homoserine acetate-lyase | O-Acetyl-L-homoserine + Reduced thioredoxin + thiosulfate(2-) <=> Acetate + H+ + L-homocysteine + Sulfite + Oxidized thioredoxin | cytosol | - | Pseudomonas_E_qingdaonensis_S29_bc29__testmultiplegenomes.RAST.CDS.466 or Pseudomonas_E_qingdaonensis_S29_bc29__testmultiplegenomes.RAST.CDS.1504 or Pseudomonas_E_qingdaonensis_S29_bc29__testmultiplegenomes.RAST.CDS.2351 | -
cysteine synthase (Thiosulfate) | O-Acetyl-L-serine + Reduced thioredoxin + thiosulfate(2-) <=> Acetate + L-cysteine + H+ + Sulfite + Oxidized thioredoxin | cytosol | - | Pseudomonas_E_qingdaonensis_S29_bc29__testmultiplegenomes.RAST.CDS.3047 | -
Cysteine Desulfhydrase | L-cysteine + H2O => Hydrogen sulfide + Ammonium + Pyruvate | cytosol | 4.4.1.1, 4.4.1.28, 4.4.1.8 | Pseudomonas_E_qingdaonensis_S29_bc29__testmultiplegenomes.RAST.CDS.3839 | -
O-acetylhomoserine (thiol)-lyase | O-Acetyl-L-homoserine + Hydrogen sulfide => Acetate + H+ + L-homocysteine | cytosol | 2.5.1.49 | Pseudomonas_E_qingdaonensis_S29_bc29__testmultiplegenomes.RAST.CDS.2351 or Pseudomonas_E_qingdaonensis_S29_bc29__testmultiplegenomes.RAST.CDS.466 or Pseudomonas_E_qingdaonensis_S29_bc29__testmultiplegenomes.RAST.CDS.1504 | -
Cystathionine Beta-Synthase | L-homocysteine + L-serine => L-cystathionine + H2O | cytosol | 4.2.1.22 | Pseudomonas_E_qingdaonensis_S29_bc29__testmultiplegenomes.RAST.CDS.3838 | -
Cystathionine G-Lyase | L-cystathionine + H2O => 2-Oxobutanoate + L-cysteine + Ammonium | cytosol | 4.4.1.1 | Pseudomonas_E_qingdaonensis_S29_bc29__testmultiplegenomes.RAST.CDS.3839 | -
Cysteine Transaminase | 2-Oxoglutarate + L-cysteine <=> L-glutamate + 3-mercaptopyruvate | cytosol | 2.6.1.1, 2.6.1.3 | Pseudomonas_E_qingdaonensis_S29_bc29__testmultiplegenomes.RAST.CDS.1438 or Pseudomonas_E_qingdaonensis_S29_bc29__testmultiplegenomes.RAST.CDS.2063 or Pseudomonas_E_qingdaonensis_S29_bc29__testmultiplegenomes.RAST.CDS.4936 or Pseudomonas_E_qingdaonensis_S29_bc29__testmultiplegenomes.RAST.CDS.1348 or Pseudomonas_E_qingdaonensis_S29_bc29__testmultiplegenomes.RAST.CDS.4935 or Pseudomonas_E_qingdaonensis_S29_bc29__testmultiplegenomes.RAST.CDS.2273 or Pseudomonas_E_qingdaonensis_S29_bc29__testmultiplegenomes.RAST.CDS.2267 or Pseudomonas_E_qingdaonensis_S29_bc29__testmultiplegenomes.RAST.CDS.2938 or Pseudomonas_E_qingdaonensis_S29_bc29__testmultiplegenomes.RAST.CDS.1319 or Pseudomonas_E_qingdaonensis_S29_bc29__testmultiplegenomes.RAST.CDS.730 or Pseudomonas_E_qingdaonensis_S29_bc29__testmultiplegenomes.RAST.CDS.1439 or Pseudomonas_E_qingdaonensis_S29_bc29__testmultiplegenomes.RAST.CDS.4582 or Pseudomonas_E_qingdaonensis_S29_bc29__testmultiplegenomes.RAST.CDS.2139 or Pseudomonas_E_qingdaonensis_S29_bc29__testmultiplegenomes.RAST.CDS.1440 or Pseudomonas_E_qingdaonensis_S29_bc29__testmultiplegenomes.RAST.CDS.3031 | -
2-keto-4-methylthiobutyrate transamination | 2-keto-4-methylthiobutyrate + L-glutamate => 2-Oxoglutarate + L-methionine | cytosol | 2.6.1.5, 2.6.1.57 | Pseudomonas_E_qingdaonensis_S29_bc29__testmultiplegenomes.RAST.CDS.3602 | -
Methionine Adenosyltransferase | ATP + H2O + L-methionine => S-Adenosyl-L-methionine + phosphate + Diphosphate | cytosol | 2.5.1.6 | Pseudomonas_E_qingdaonensis_S29_bc29__testmultiplegenomes.RAST.CDS.4280 or Pseudomonas_E_qingdaonensis_S29_bc29__testmultiplegenomes.RAST.CDS.4279 | -
methionine g lyase | H2O + L-methionine => 2-Oxobutanoate + Methanethiol + Ammonium | cytosol | 4.4.1.11 | Pseudomonas_E_qingdaonensis_S29_bc29__testmultiplegenomes.RAST.CDS.6015 | -
L-methionine-S-oxide reductase, reversible | L-Methionine Sulfoxide + Reduced thioredoxin <=> H2O + L-methionine + Oxidized thioredoxin | cytosol | - | Pseudomonas_E_qingdaonensis_S29_bc29__testmultiplegenomes.RAST.CDS.5359 or Pseudomonas_E_qingdaonensis_S29_bc29__testmultiplegenomes.RAST.CDS.383 | -
5-MethyltetrahydrofolateL-homocysteine S-methyltransferase | 5-Methyltetrahydrofolate + L-homocysteine <=> H+ + L-methionine + 5,6,7,8-Tetrahydrofolate | cytosol | - | Pseudomonas_E_qingdaonensis_S29_bc29__testmultiplegenomes.RAST.CDS.2180 or Pseudomonas_E_qingdaonensis_S29_bc29__testmultiplegenomes.RAST.CDS.2181 | -
O-succinylhomoserine lyase (L-cysteine) | L-cysteine + O-Succinyl-L-homoserine => L-cystathionine + H+ + Succinate | cytosol | 2.5.1.48 | Pseudomonas_E_qingdaonensis_S29_bc29__testmultiplegenomes.RAST.CDS.2351 or Pseudomonas_E_qingdaonensis_S29_bc29__testmultiplegenomes.RAST.CDS.466 | -
5 methyltetrahydropteroyltriglutamate homocysteine S methyltransferase | 5 Methyltetrahydropteroyltri L glutamate + L-homocysteine => L-methionine + Tetrahydropteroyltri L glutamate | cytosol | - | Pseudomonas_E_qingdaonensis_S29_bc29__testmultiplegenomes.RAST.CDS.998 or Pseudomonas_E_qingdaonensis_S29_bc29__testmultiplegenomes.RAST.CDS.3837 | -
cysteine synthase | O-Acetyl-L-serine + Hydrogen sulfide => Acetate + L-cysteine + H+ | cytosol | 2.5.1.47, 2.5.1.65 | Pseudomonas_E_qingdaonensis_S29_bc29__testmultiplegenomes.RAST.CDS.148 or Pseudomonas_E_qingdaonensis_S29_bc29__testmultiplegenomes.RAST.CDS.3047 | -
O-succinylhomoserine lyase (H2S), irreversible | Hydrogen sulfide + O-Succinyl-L-homoserine => H+ + L-homocysteine + Succinate | cytosol | 2.5.1.-, 2.5.1.48 | Pseudomonas_E_qingdaonensis_S29_bc29__testmultiplegenomes.RAST.CDS.2351 or Pseudomonas_E_qingdaonensis_S29_bc29__testmultiplegenomes.RAST.CDS.466 | -
D-cysteine desulfhydrase | D-Cysteine + H2O => Hydrogen sulfide + Ammonium + Pyruvate | cytosol | 4.4.1.15 | Pseudomonas_E_qingdaonensis_S29_bc29__testmultiplegenomes.RAST.CDS.4526 | -
Acireductone Dixoygenase 1 (Homo Sapiens) | 1,2-Dihydroxy-5-(Methylthio)Pent-1-En-3-One + O2 => 2-keto-4-methylthiobutyrate + Formate + H+ | cytosol | - | Pseudomonas_E_qingdaonensis_S29_bc29__testmultiplegenomes.RAST.CDS.333 | -
homoserine O-trans-acetylase | Acetyl-CoA + L-homoserine <=> O-Acetyl-L-homoserine + CoA | cytosol | 2.3.1.31 | Pseudomonas_E_qingdaonensis_S29_bc29__testmultiplegenomes.RAST.CDS.5251 | -
L-methionine-R-sulfoxide reductase | L-methionine-R-sulfoxide + Reduced thioredoxin => H2O + L-methionine + Oxidized thioredoxin | cytosol | 1.8.4.14 | Pseudomonas_E_qingdaonensis_S29_bc29__testmultiplegenomes.RAST.CDS.383 | -
phosphoadenylyl-sulfate reductase (glutaredoxin) | glutaredoxin (reduced) + Phosphoadenosine phosphosulfate => glutaredoxin (oxidized) + 2 H+ + adenosine 3,5-bismonophosphate(4-) + Sulfite | cytosol | 1.8.4.8 | Pseudomonas_E_qingdaonensis_S29_bc29__testmultiplegenomes.RAST.CDS.4387 | -
RE3009C | Phosphoadenosine phosphosulfate + Reduced thioredoxin => 2 H+ + adenosine 3,5-bismonophosphate(4-) + Sulfite + Oxidized thioredoxin | cytosol | - | (Pseudomonas_E_qingdaonensis_S29_bc29__testmultiplegenomes.RAST.CDS.2503 or Pseudomonas_E_qingdaonensis_S29_bc29__testmultiplegenomes.RAST.CDS.2502) or (Pseudomonas_E_qingdaonensis_S29_bc29__testmultiplegenomes.RAST.CDS.2658 or Pseudomonas_E_qingdaonensis_S29_bc29__testmultiplegenomes.RAST.CDS.5123 or Pseudomonas_E_qingdaonensis_S29_bc29__testmultiplegenomes.RAST.CDS.141 or Pseudomonas_E_qingdaonensis_S29_bc29__testmultiplegenomes.RAST.CDS.271) | -
Serine acetyltransferase (EC 2.3.1.30) | Acetyl-CoA + L-serine => O-Acetyl-L-serine + CoA | cytosol | - | Pseudomonas_E_qingdaonensis_S29_bc29__testmultiplegenomes.RAST.CDS.4525 or Pseudomonas_E_qingdaonensis_S29_bc29__testmultiplegenomes.RAST.CDS.3624 | -
L-Serine Ammonia-Lyase Ec:4.3.1.17 | L-serine => Ammonium + Pyruvate | cytosol | - | Pseudomonas_E_qingdaonensis_S29_bc29__testmultiplegenomes.RAST.CDS.3030 or ((Pseudomonas_E_qingdaonensis_S29_bc29__testmultiplegenomes.RAST.CDS.3494 or Pseudomonas_E_qingdaonensis_S29_bc29__testmultiplegenomes.RAST.CDS.5314) and (Pseudomonas_E_qingdaonensis_S29_bc29__testmultiplegenomes.RAST.CDS.5314 or Pseudomonas_E_qingdaonensis_S29_bc29__testmultiplegenomes.RAST.CDS.3494)) or Pseudomonas_E_qingdaonensis_S29_bc29__testmultiplegenomes.RAST.CDS.1721 or (Pseudomonas_E_qingdaonensis_S29_bc29__testmultiplegenomes.RAST.CDS.1551 or Pseudomonas_E_qingdaonensis_S29_bc29__testmultiplegenomes.RAST.CDS.5194) | -

Genes: Pseudomonas_E_qingdaonensis_S29_bc29__testmultiplegenomes.RAST.CDS.998, Pseudomonas_E_qingdaonensis_S29_bc29__testmultiplegenomes.RAST.CDS.3837, Pseudomonas_E_qingdaonensis_S29_bc29__testmultiplegenomes.RAST.CDS.4294, Pseudomonas_E_qingdaonensis_S29_bc29__testmultiplegenomes.RAST.CDS.2351, Pseudomonas_E_qingdaonensis_S29_bc29__testmultiplegenomes.RAST.CDS.466, Pseudomonas_E_qingdaonensis_S29_bc29__testmultiplegenomes.RAST.CDS.1504, Pseudomonas_E_qingdaonensis_S29_bc29__testmultiplegenomes.RAST.CDS.4526, Pseudomonas_E_qingdaonensis_S29_bc29__testmultiplegenomes.RAST.CDS.3839, Pseudomonas_E_qingdaonensis_S29_bc29__testmultiplegenomes.RAST.CDS.148, Pseudomonas_E_qingdaonensis_S29_bc29__testmultiplegenomes.RAST.CDS.3047, Pseudomonas_E_qingdaonensis_S29_bc29__testmultiplegenomes.RAST.CDS.1438, Pseudomonas_E_qingdaonensis_S29_bc29__testmultiplegenomes.RAST.CDS.2063, Pseudomonas_E_qingdaonensis_S29_bc29__testmultiplegenomes.RAST.CDS.4936, Pseudomonas_E_qingdaonensis_S29_bc29__testmultiplegenomes.RAST.CDS.1348, Pseudomonas_E_qingdaonensis_S29_bc29__testmultiplegenomes.RAST.CDS.4935, Pseudomonas_E_qingdaonensis_S29_bc29__testmultiplegenomes.RAST.CDS.2273, Pseudomonas_E_qingdaonensis_S29_bc29__testmultiplegenomes.RAST.CDS.2267, Pseudomonas_E_qingdaonensis_S29_bc29__testmultiplegenomes.RAST.CDS.2938, Pseudomonas_E_qingdaonensis_S29_bc29__testmultiplegenomes.RAST.CDS.1319, Pseudomonas_E_qingdaonensis_S29_bc29__testmultiplegenomes.RAST.CDS.730, Pseudomonas_E_qingdaonensis_S29_bc29__testmultiplegenomes.RAST.CDS.1439, Pseudomonas_E_qingdaonensis_S29_bc29__testmultiplegenomes.RAST.CDS.4582, Pseudomonas_E_qingdaonensis_S29_bc29__testmultiplegenomes.RAST.CDS.2139, Pseudomonas_E_qingdaonensis_S29_bc29__testmultiplegenomes.RAST.CDS.1440, Pseudomonas_E_qingdaonensis_S29_bc29__testmultiplegenomes.RAST.CDS.3031, Pseudomonas_E_qingdaonensis_S29_bc29__testmultiplegenomes.RAST.CDS.3838, Pseudomonas_E_qingdaonensis_S29_bc29__testmultiplegenomes.RAST.CDS.333, Pseudomonas_E_qingdaonensis_S29_bc29__testmultiplegenomes.RAST.CDS.5251, Pseudomonas_E_qingdaonensis_S29_bc29__testmultiplegenomes.RAST.CDS.4280, Pseudomonas_E_qingdaonensis_S29_bc29__testmultiplegenomes.RAST.CDS.4279, Pseudomonas_E_qingdaonensis_S29_bc29__testmultiplegenomes.RAST.CDS.6015, Pseudomonas_E_qingdaonensis_S29_bc29__testmultiplegenomes.RAST.CDS.5359, Pseudomonas_E_qingdaonensis_S29_bc29__testmultiplegenomes.RAST.CDS.383, Pseudomonas_E_qingdaonensis_S29_bc29__testmultiplegenomes.RAST.CDS.2180, Pseudomonas_E_qingdaonensis_S29_bc29__testmultiplegenomes.RAST.CDS.2181, Pseudomonas_E_qingdaonensis_S29_bc29__testmultiplegenomes.RAST.CDS.4387, Pseudomonas_E_qingdaonensis_S29_bc29__testmultiplegenomes.RAST.CDS.2503, Pseudomonas_E_qingdaonensis_S29_bc29__testmultiplegenomes.RAST.CDS.2502, Pseudomonas_E_qingdaonensis_S29_bc29__testmultiplegenomes.RAST.CDS.2658, Pseudomonas_E_qingdaonensis_S29_bc29__testmultiplegenomes.RAST.CDS.5123, Pseudomonas_E_qingdaonensis_S29_bc29__testmultiplegenomes.RAST.CDS.141, Pseudomonas_E_qingdaonensis_S29_bc29__testmultiplegenomes.RAST.CDS.271, Pseudomonas_E_qingdaonensis_S29_bc29__testmultiplegenomes.RAST.CDS.4525, Pseudomonas_E_qingdaonensis_S29_bc29__testmultiplegenomes.RAST.CDS.3624, Pseudomonas_E_qingdaonensis_S29_bc29__testmultiplegenomes.RAST.CDS.3602, Pseudomonas_E_qingdaonensis_S29_bc29__testmultiplegenomes.RAST.CDS.3030, Pseudomonas_E_qingdaonensis_S29_bc29__testmultiplegenomes.RAST.CDS.3494, Pseudomonas_E_qingdaonensis_S29_bc29__testmultiplegenomes.RAST.CDS.5314, Pseudomonas_E_qingdaonensis_S29_bc29__testmultiplegenomes.RAST.CDS.1721, Pseudomonas_E_qingdaonensis_S29_bc29__testmultiplegenomes.RAST.CDS.1551, Pseudomonas_E_qingdaonensis_S29_bc29__testmultiplegenomes.RAST.CDS.5194